Glycerolipid metabolism in Listeria monocytogenes SLCC2755
Subsystem of Path2Models BMID000000142783, a genome-scale metabolic model of Listeria monocytogenes SLCC2755. It holds 9 reactions and 13 genes.
The model assigns no subsystems; reactions are grouped by the KEGG pathway of their KEGG reaction, so a group may be only a fragment of its pathway. Arrows are two-way because the pipeline did not curate directions.

reaction | equation | compartment | EC | gene rule | PMID
ATP:(R)-glycerate 3-phosphotransferase | H(+) + 3-phospho-D-glycerate + ADP <-> D-glycerate + ATP | intracellular | 2.7.1.31 | LMOSLCC2755_2759 or LMOSLCC2755_2853 | -
UDPglucose:1,2-diacylglycerol 3-D-glucosyltransferase | H(+) + UDP + 3-D-Glucosyl-1,2-diacylglycerol <-> UDP-D-glucose(2-) + 1,2-diacyl-sn-glycerol | intracellular | 2.4.1.157 | LMOSLCC2755_2561 | -
ATP:1,2-diacylglycerol 3-phosphotransferase | H(+) + a 1,2-diacylglycerol-3-phosphate + ADP <-> ATP + 1,2-diacyl-sn-glycerol | intracellular | 2.7.1.107 | LMOSLCC2755_1469 | -
1,2-diacyl-sn-glycerol 3-phosphate phosphohydrolase | 1,2-diacyl-sn-glycerol + phosphate <-> a 1,2-diacylglycerol-3-phosphate + H2O | intracellular | 3.1.3.4, 3.1.3.81 | LMOSLCC2755_1469 | -
acyl-CoA:1-acyl-sn-glycerol-3-phosphate 2-O-acyltransferase | a 1,2-diacylglycerol-3-phosphate + CoA <-> 1-acyl-sn-glycerol 3-phosphate + acyl-CoA | intracellular | 2.3.1.51 | LMOSLCC2755_1657 | -
acyl-CoA:sn-glycerol-3-phosphate 1-O-acyltransferase | CoA + 1-acyl-sn-glycerol 3-phosphate <-> acyl-CoA + sn-glycerol 3-phosphate(2-) | intracellular | 2.3.1.15 | LMOSLCC2755_1287 or LMOSLCC2755_1870 | -
ATP:glycerol 3-phosphotransferase | H(+) + sn-glycerol 3-phosphate(2-) + ADP <-> ATP + alditol | intracellular | 2.7.1.30 | LMOSLCC2755_1036 or LMOSLCC2755_1545 | -
sn-glycerol-3-phosphate phosphohydrolase | H2O + sn-glycerol 3-phosphate(2-) <-> alditol + phosphate | intracellular | 3.1.3.21 | LMOSLCC2755_1036 or LMOSLCC2755_1545 | -
ATP:glycerone phosphotransferase | H(+) + ADP + glycerone phosphate <-> ATP + glycerone | intracellular | 2.7.1.29 | LMOSLCC2755_0348 or LMOSLCC2755_0349 or LMOSLCC2755_2714 or LMOSLCC2755_2715 | -

Genes: LMOSLCC2755_2759, LMOSLCC2755_2853, LMOSLCC2755_2561, LMOSLCC2755_1657, LMOSLCC2755_1287, LMOSLCC2755_1870, LMOSLCC2755_0348, LMOSLCC2755_0349, LMOSLCC2755_2714, LMOSLCC2755_2715, LMOSLCC2755_1036, LMOSLCC2755_1545, LMOSLCC2755_1469